Path2Models BMID000000140336: Folate biosynthesis
Organism: Methanohalobium evestigatum (strain DSM 3721 / OCM 161 / Z-7303)
9 reactions and 13 genes.
The model assigns no subsystems; reactions are grouped by the KEGG pathway of their KEGG reaction, so a group may be only a fragment of its pathway. Arrows are two-way because the pipeline did not curate directions.

1. GTP 8,9-lyase (cyclic pyranopterin monophosphate-forming), EC 4.1.99.18
   H2O + GTP <-> diphosphate(3-) + cyclic pyranopterin monophosphate hydrate  (intracellular)
   Genes: moaA [Metev_1127] or moaC [Metev_1784]

2. R09395
   cyclic pyranopterin monophosphate hydrate + 2 a sulfur acceptor <-> Molybdopterin  (intracellular)
   Genes: METEV_RS02480 [Metev_0500] or METEV_RS08270 [Metev_1659]

3. 2-amino-4-hydroxy-6-hydroxymethyl-7,8-dihydropteridine-diphosphate:4-aminobenzoate 2-amino-4-hydroxydihydropteridine-6-methenyltransferase, EC 2.5.1.15
   2-Amino-4-hydroxy-6-hydroxymethyl-7,8-dihydropteridine diphosphate + 4-aminobenzoate <-> diphosphate(3-) + 7,8-dihydropteroate  (intracellular)
   Genes: folP [Metev_0068] or MetaCyc_GHG3_73_MONOMER

4. 2-amino-4-hydroxy-6-hydroxymethyl-7,8-dihydropteridine:4-aminobenzoate 2-amino-4-hydroxydihydropteridine-6-methenyltransferase, EC 2.5.1.15
   H2O + 7,8-dihydropteroate <-> 4-aminobenzoate + 2-amino-6-(hydroxymethyl)-7,8-dihydropteridin-4-ol  (intracellular)
   Genes: folP [Metev_0068]

5. 4-amino-4-deoxychorismate pyruvate-lyase, EC 4.1.3.38
   H(+) + pyruvate + 4-aminobenzoate <-> 4-amino-4-deoxychorismate(1-)  (intracellular)
   Genes: MetaCyc_GHG3_1936_MONOMER

6. chorismate:L-glutamine aminotransferase, EC 2.6.1.85
   chorismate(2-) + L-glutamine zwitterion <-> 4-amino-4-deoxychorismate(1-) + L-glutamate  (intracellular)
   Genes: MetaCyc_GHG3_173_MONOMER or MetaCyc_GHG3_174_MONOMER or MetaCyc_GHG3_1512_MONOMER

7. 7-carboxy-7-carbaguanine:ammonia ligase (ADP-forming), EC 6.3.4.20
   H(+) + H2O + 7-cyano-7-deazaguanine + ADP + phosphate <-> NH4(+) + ATP + 7-carboxy-7-deazaguanine  (intracellular)
   Genes: queC [Metev_1105]

8. 2-amino-4-hydroxy-6-(erythro-1,2,3-trihydroxypropyl) dihydropteridine triphosphate lyase, EC 4.2.3.12
   H(+) + triphosphate(4-) + 6-pyruvoyl-5,6,7,8-tetrahydropterin <-> H(+) + 7,8-dihydroneopterin 3'-triphosphate(4-)  (intracellular)
   Genes: queD [Metev_1108] or MetaCyc_GHG3_1134_MONOMER

9. 7,8-dihydroneopterin 3'-triphosphate acetaldehyde-lyase (6-carboxy-5,6,7,8-tetrahydropterin and triphosphate-forming), EC 4.1.2.50
   H(+) + H2O + 7,8-dihydroneopterin 3'-triphosphate(4-) <-> 2 H(+) + 6-carboxy-5,6,7,8-tetrahydropterin + triphosphate(4-) + acetaldehyde  (intracellular)
   Genes: queD [Metev_1108]